Cardiolipin Biosynthesis CL(8:0/15:0/24:0/25:0) (SMP0678096)

Organism: Rattus norvegicus
Category: Metabolite Pathway / Metabolic
Propagated by homology from SMP0231794

Summary
Cardiolipin (CL) is an important component of the inner mitochondrial membrane where it constitutes about 20% of the total lipid composition. It is essential for the optimal function of numerous enzymes that are involved in mitochondrial energy metabolism (Wikipedia). Cardiolipin biosynthesis occurs mainly in the mitochondria, but there also exists an alternative synthesis route for CDP-diacylglycerol that takes place in the endoplasmic reticulum. This second route may supplement this pathway. All membrane-localized enzymes are coloured dark green in the image. First, dihydroxyacetone phosphate (or glycerone phosphate) from glycolysis is used by the cytosolic enzyme glycerol-3-phosphate dehydrogenase [NAD(+)] to synthesize sn-glycerol 3-phosphate. Second, the mitochondrial outer membrane enzyme glycerol-3-phosphate acyltransferase esterifies an acyl-group to the sn-1 position of sn-glycerol 3-phosphate to form 1-acyl-sn-glycerol 3-phosphate (lysophosphatidic acid or LPA). Third, the enzyme 1-acyl-sn-glycerol-3-phosphate acyltransferase converts LPA into phosphatidic acid (PA or 1,2-diacyl-sn-glycerol 3-phosphate) by esterifying an acyl-group to the sn-2 position of the glycerol backbone. PA is then transferred to the inner mitochondrial membrane to continue cardiolipin synthesis. Fourth, magnesium-dependent phosphatidate cytidylyltransferase catalyzes the conversion of PA into CDP-diacylglycerol. Fifth, CDP-diacylglycerol--glycerol-3-phosphate 3-phosphatidyltransferase synthesizes phosphatidylglycerophosphate (PGP). Sixth, phosphatidylglycerophosphatase and protein-tyrosine phosphatase dephosphorylates PGP to form phosphatidylglycerol (PG). Last, cardiolipin synthase catalyzes the synthesis of cardiolipin by transferring a phosphatidyl group from a second CDP-diacylglycerol to PG. It requires a divalent metal cation cofactor.

References
PMID 15057822, PMID 22673903, PMID 15489334, PMID 15632090